Cardiolipin Biosynthesis CL(i-12:0/i-13:0/i-15:0/a-21:0)[rac] (SMP0557695)

Organism: Bos taurus
Category: Metabolite Pathway / Metabolic
Propagated by homology from SMP0382357

Description:
Cardiolipin (CL) is an important component of the inner mitochondrial membrane where it constitutes about 20% of the total lipid composition. It is essential for the optimal function of numerous enzymes that are involved in mitochondrial energy metabolism (Wikipedia). Cardiolipin biosynthesis occurs mainly in the mitochondria, but there also exists an alternative synthesis route for CDP-diacylglycerol that takes place in the endoplasmic reticulum. This second route may supplement this pathway. All membrane-localized enzymes are coloured dark green in the image. First, dihydroxyacetone phosphate (or glycerone phosphate) from glycolysis is used by the cytosolic enzyme glycerol-3-phosphate dehydrogenase [NAD(+)] to synthesize sn-glycerol 3-phosphate. Second, the mitochondrial outer membrane enzyme glycerol-3-phosphate acyltransferase esterifies an acyl-group to the sn-1 position of sn-glycerol 3-phosphate to form 1-acyl-sn-glycerol 3-phosphate (lysophosphatidic acid or LPA). Third, the enzyme 1-acyl-sn-glycerol-3-phosphate acyltransferase converts LPA into phosphatidic acid (PA or 1,2-diacyl-sn-glycerol 3-phosphate) by esterifying an acyl-group to the sn-2 position of the glycerol backbone. PA is then transferred to the inner mitochondrial membrane to continue cardiolipin synthesis. Fourth, magnesium-dependent phosphatidate cytidylyltransferase catalyzes the conversion of PA into CDP-diacylglycerol. Fifth, CDP-diacylglycerol--glycerol-3-phosphate 3-phosphatidyltransferase synthesizes phosphatidylglycerophosphate (PGP). Sixth, phosphatidylglycerophosphatase and protein-tyrosine phosphatase dephosphorylates PGP to form phosphatidylglycerol (PG). Last, cardiolipin synthase catalyzes the synthesis of cardiolipin by transferring a phosphatidyl group from a second CDP-diacylglycerol to PG. It requires a divalent metal cation cofactor.

Reactions among these elements:
1. Dihydroxyacetone phosphate + NADH => Glycerol 3-phosphate + NAD; catalyst: Glycerol-3-phosphate dehydrogenase [NAD(+)], cytoplasmic (GPD1)
2. Isododecanoyl-CoA + Glycerol 3-phosphate => Coenzyme A + LysoPA(i-12:0/0:0); catalyst: Glycerol-3-phosphate acyltransferase
3. LysoPA(i-12:0/0:0) + Isotridecanoyl-CoA => PA(i-12:0/i-13:0) + Coenzyme A; catalyst: 1-Acyl-sn-glycerol-3-phosphate acyltransferase epsilon
4. Cytidine triphosphate + PA(i-12:0/i-13:0) => Pyrophosphate + CDP-DG(i-12:0/i-13:0); catalyst: Phosphatidate cytidylyltransferase 2
5. CDP-DG(i-12:0/i-13:0) + Glycerol 3-phosphate => PGP(i-12:0/i-13:0) + Cytidine monophosphate; catalyst: CDP-diacylglycerol--glycerol-3-phosphate 3-phosphatidyltransferase, mitochondrial

Proteins:
Glycerol-3-phosphate dehydrogenase [NAD(+)], cytoplasmic (GPD1, Q5EA88); Phosphatidate cytidylyltransferase 2 (CDS2, A0JNC1); CDP-diacylglycerol--glycerol-3-phosphate 3-phosphatidyltransferase, mitochondrial (PGS1, Q2KJ28)

Metabolites:
CDP-DG(i-12:0/i-13:0); CDP-DG(i-15:0/a-21:0); Cytidine monophosphate; Cytidine triphosphate; Dihydroxyacetone phosphate; Glycerol 3-phosphate; Isododecanoyl-CoA; Isotridecanoyl-CoA; LysoPA(i-12:0/0:0); NAD; NADH; PA(i-12:0/i-13:0); PG(16:0/16:0); PGP(i-12:0/i-13:0)

References:
PMID 16305752, PMID 16276094, PMID 19393038